ATP biosynthesis in an organism or community that the file does not name
Subsystem of filtered-Reactions.tbl (DriesClose/Validation-PaRMMoSaHN), a genome-scale metabolic model of an organism or community that the file does not name. It holds 3 reactions and 12 genes.

- H2O + ATP → H+ + ADP + Phosphate in the cytosol. ATP phosphohydrolase (protein-secreting) (EC 7.1.2.2, 3.6.3.14), encoded by ((NOEMGP_14050 or NOEMGP_15090 or NOEMGP_17250) and NOEMGP_17260) or NOEMGP_00110 or NOEMGP_01065 or NOEMGP_04945 or NOEMGP_05380 or NOEMGP_06730 or NOEMGP_08180 or NOEMGP_08330 or NOEMGP_21585.
- ADP [cytosol] + Phosphate [cytosol] + 4 H+ [extracellular space] → 3 H+ [cytosol] + H2O [cytosol] + ATP [cytosol]. F(1)-ATPase (EC 7.1.2.2, 3.6.3.14), encoded by (NOEMGP_14050 or NOEMGP_15090 or NOEMGP_17250) and NOEMGP_17260.
- 2 H+ [cytosol] + H2O [cytosol] + ATP [cytosol] → ADP [cytosol] + Phosphate [cytosol] + 3 H+ [extracellular space]. ATP synthase (three protons for one ATP) (EC 7.1.2.2, 3.6.3.14), encoded by (NOEMGP_14050 or NOEMGP_15090 or NOEMGP_17250) and NOEMGP_17260.

Genes: NOEMGP_14050, NOEMGP_15090, NOEMGP_17250, NOEMGP_17260, NOEMGP_00110, NOEMGP_01065, NOEMGP_04945, NOEMGP_05380, NOEMGP_06730, NOEMGP_08180, NOEMGP_08330, NOEMGP_21585